One subsystem of Serinicoccus-marinus (paromita98/RECONSTRUCTION-OF-GENOME-SCALE-METABOLIC-MODEL), a genome-scale metabolic model of Serinicoccus marinus: 3 reactions and 4 genes.

- H+ + NADH + Menaquinone 7 → NAD + mql7 in the cytosol. quinone reductase (EC 1.6.5.2), encoded by NZ_CP043808_1_2278482_2277121.
- H+ + NADH + Q → NAD + QH2 in the cytosol. NADH:ubiquinone oxidoreductase (EC 1.6.5.9), encoded by NZ_CP043808_1_2603597_2602425 and (NZ_CP043808_1_2613007_2611793 or NZ_CP043808_1_3171083_3169851).
- H+ + NADH + 2-Demethylmenaquinone 8 → NAD + 2-Demethylmenaquinol 8 in the cytosol. quinone reductase (EC 1.6.5.2), encoded by NZ_CP043808_1_2278482_2277121.

Subsystem: NADH to cytochrome bo oxidase electron transfer I